Exchange and demand reactions in an organism or community that the file does not name
Subsystem of bin43.mdl (vicru93/Community-scale-metabolic-modelling-in-AD), a genome-scale metabolic model of an organism or community that the file does not name. It holds 61 reactions.

Boundary reactions, extracellular space, both ways: fe3; Sulfate; Propionate; Thiamin; CO2; D-Ribose; Na+; L-Tryptophan; NH3; Tetrathionate; L-Methionine S-oxide; Cu2+; H2S2O3; 5-Aminolevulinate; Riboflavin; GMP; 4-Hydroxybenzoate; Citrate; Nitrite; Fumarate; Phosphate; K+; L-methionine R-oxide; Zn2+; Folate; Chorismate; Formate; BET; GSH; Fe-enterochlin; L-Glutamine; Cd2+; Acetate; L-Serine; Ca2+; NADP; CoA; AMP; Cl-; Enterobactin; Co2+; H2O; L-Methionine; Hg2+; H2S; S-Adenosyl-L-methionine; Isocitrate; Pb; D-Lactate; L-Threonine; Sulfite; Mg; L-Tyrosine; Ethanol; Pyruvate; Acetaldehyde; Mn2+; D-Methionine; H+; H2.
Boundary reactions, cytosol, leaves the system: Biomass.